Path2Models BMID000000140920: Fluorobenzoate degradation
Organism: Rahnella aquatilis (strain ATCC 33071 / DSM 4594 / JCM 1683 / NBRC 105701 / NCIMB 13365 / CIP 78.65)
2 reactions and 2 genes.
The model assigns no subsystems; reactions are grouped by the KEGG pathway of their KEGG reaction, so a group may be only a fragment of its pathway. Arrows are two-way because the pipeline did not curate directions.

reaction | equation | compartment | EC | gene rule | PMID
MNXR60665_i: 4-fluoromuconolactone lactonohydrolase | H2O + 4-Fluoromuconolactone ⇌ 2 H(+) + maleylacetate + fluoride | intracellular | 3.1.1.45 | Rahaq2_1249 or Rahaq2_4284 | -
MNXR60664_i: 5-fluoromuconolactone lactonohydrolase | H2O + 5-Fluoromuconolactone ⇌ 2 H(+) + maleylacetate + fluoride | intracellular | 3.1.1.45 | Rahaq2_1249 or Rahaq2_4284 | -

Genes: Rahaq2_1249, Rahaq2_4284